One subsystem of EMBL GEMs Risungbinella massiliensis GD1, a genome-scale metabolic model of Risungbinella massiliensis GD1: 19 reactions and 9 genes.
The model file names no subsystems; reactions are grouped by the subsystem or pathway that their identifiers have in BiGG, VMH, KEGG or MetaCyc, so a group may be only a fragment of its pathway.

reaction | equation | compartment | EC | gene rule | PMID
1 2 dihydroxy 3 keto 5 methylthiopentene dioxygenase  2 keto 4 methylthiobutyrate | O2 + 1 2 dihydroxy 3 keto 5 methylthiopentene -> Formate + 2-keto-4-methylthiobutyrate | cytosol | - | WP_044642733.1 | -
Homoserine O trans acetylase | Acetyl-CoA + L-Homoserine <-> CoA + O Acetyl L homoserine | cytosol | 2.3.1.31 | - | -
O acetylhomoserine  thiol  lyase | Hydrogen sulfide + O Acetyl L homoserine -> Acetate + H+ + L-Homocysteine | cytosol | 2.5.1.49 | WP_044640991.1 | -
Adenosylhomocysteinase | S-Adenosyl-L-homocysteine + H2O <-> Adenosine + L-Homocysteine | cytosol | 3.3.1.1 | WP_044642466.1 | -
Cystathionine beta synthase | L-Homocysteine + L-Serine -> L-Cystathionine + H2O | cytosol | 4.2.1.22 | WP_044640992.1 | -
Cystathionine g lyase | L-Cystathionine + H2O -> 2-Oxobutanoate + L-Cysteine + Ammonium | cytosol | 4.4.1.1 | - | -
Metb1 | L-Cysteine + O Acetyl L homoserine -> Acetate + L-Cystathionine + H+ | cytosol | 2.5.1.48 | WP_044640991.1 | -
Cystathionine b-lyase | L-Cystathionine + H2O -> L-Homocysteine + Ammonium + Pyruvate | cytosol | 4.4.1.8 | - | -
O-succinylhomoserine lyase (L-cysteine) | L-Cysteine + O-Succinyl-L-homoserine -> L-Cystathionine + H+ + Succinate | cytosol | 2.5.1.48 | WP_044640991.1 | -
Homoserine O-succinyltransferase | L-Homoserine + Succinyl-CoA -> CoA + O-Succinyl-L-homoserine | cytosol | 2.3.1.46 | - | -
O-succinylhomoserine lyase (H2S) | Hydrogen sulfide + O-Succinyl-L-homoserine -> H+ + L-Homocysteine + Succinate | cytosol | 2.5.1.48 | WP_044640991.1 | -
O succinylhomoserine lyase  elimination   reversible | H2O + O-Succinyl-L-homoserine -> 2-Oxobutanoate + H+ + Ammonium + Succinate | cytosol | 4.2.99.9 | WP_044640991.1 | -
S-adenosylhomocysteine nucleosidase | S-Adenosyl-L-homocysteine + H2O -> Adenine + S-Ribosyl-L-homocysteine | cytosol | 3.2.2.9 | WP_044642190.1 | -
Cytosine 5 methyltransferase | S-Adenosyl-L-methionine + Cytosine <-> S-Adenosyl-L-homocysteine + H+ + 5-Methylcytosine | cytosol | 2.1.1.37 | WP_044639702.1 | -
Methionine adenosyltransferase | ATP + H2O + L-Methionine -> S-Adenosyl-L-methionine + Phosphate + Diphosphate | cytosol | 2.5.1.6 | WP_044641294.1 | -
Methionine oxidation (spontaneous) | Hydrogen peroxide + L-Methionine -> H2O + L-Methionine Sulfoxide | cytosol | - | none (spontaneous) | -
L-methionine-S-oxide reductase | L-Methionine Sulfoxide + Reduced thioredoxin -> H2O + L-Methionine + Oxidized thioredoxin | cytosol | 1.8.4.14 | WP_044641063.1 or WP_044642410.1 | -
Methionine oxidation 2 (spontaneous) | Hydrogen peroxide + L-Methionine -> H2O + L-methionine-R-sulfoxide | cytosol | - | none (spontaneous) | -
L-methionine-R-sulfoxide reductase | L-methionine-R-sulfoxide + Reduced thioredoxin -> H2O + L-Methionine + Oxidized thioredoxin | cytosol | 1.8.4.14 | WP_044641063.1 | -

Subsystem: Methionine Metabolism